One subsystem of AGORA2 Escherichia coli O111 H11 str CVM9553, a genome-scale metabolic model of Escherichia coli O111 H11 str CVM9553, version 2.01: 20 reactions and 10 genes.

reaction | equation | compartment | EC | gene rule | PMID
adenosylcobinamide-phosphate synthase | adenosyl-cobyric acid + 1-Aminopropan-2-ol + ATP => Adenosyl cobinamide + ADP + H+ + phosphate | cytosol | 6.3.1.10 | 1165947.3.5260.peg | -
Adenosyl cobinamide kinase | Adenosyl cobinamide + ATP => Adenosyl cobinamide phosphate + ADP + H+ | cytosol | 2.7.1.156 | BC10_RS27480 | -
Adenosyl cobinamide phosphate guanyltransferase | Adenosyl cobinamide phosphate + GTP + H+ => Adenosine-GDP-cobinamide + Diphosphate | cytosol | 2.7.1.156 | 1165947.3.5094_35.peg | -
Adenosylcobalamin 5-phosphate synthase | Adenosine-GDP-cobinamide + N1-(alpha-D-ribosyl)-5,6-dimethylbenzimidazole => Adenosylcobalamin + GMP + H+ | cytosol | 3.1.3.73 | 1165947.3.5093_37.peg | -
cob(I)alamin adenosyltransferase | ATP + Cob(I)alamin + H+ <=> Adenosylcobalamin + triphosphate(5-) | cytosol | 2.5.1.17 | - | -
Cobinamide adenyltransferase | ATP + Cobinamide + H+ <=> Adenosyl cobinamide + triphosphate(5-) | cytosol | 2.5.1.17 | BC10_RS04520 | -
Adenosyl cobinamide kinase (GTP) | Adenosyl cobinamide + GTP => Adenosyl cobinamide phosphate + GDP + H+ | cytosol | 2.7.1.156 | BC10_RS27480 | -
adenosylcobinamide-phosphate synthase | adenosyl-cobyric acid + D-1-Aminopropan-2-ol O-phosphate + ATP => Adenosyl cobinamide phosphate + ADP + H+ + phosphate | cytosol | 6.3.1.10 | 1165947.3.5260.peg | -
precorrin-4 C11-methyltransferase | S-Adenosyl-L-methionine + cobalt-precorrin 4 => S-Adenosyl-L-homocysteine + cobalt-precorrin 5 + H+ | cytosol | 2.1.1.133 | - | -
S adenosyl L methionine precorrin 1 C methyltransferase | S-Adenosyl-L-methionine + Precorrin 1 <=> S-Adenosyl-L-homocysteine + dihydrosirohydrochlorin | cytosol | - | BC10_RS14720 | -
S adenosyl L methionine uroporphyrinogen III C methyltransferase | S-Adenosyl-L-methionine + Uroporphyrinogen III <=> S-Adenosyl-L-homocysteine + H+ + Precorrin 1 | cytosol | - | BC10_RS14720 | -
sirohydrochlorin dehydrogenase (NAD) | dihydrosirohydrochlorin + NAD+ => H+ + NADH + sirohydrochlorin | cytosol | 1.3.1.76, 2.1.1.107 | 1165947.3.2786_1.peg or 1165947.3.2786_1.peg | -
sirohydrochlorin ferrochelatase | Fe2+ + sirohydrochlorin => 3 H+ + Siroheme | cytosol | 2.1.1.107, 1.3.1.76, 4.99.1.4 | BC10_RS14720 | -
precorrin-5 C1-methyltransferase | S-Adenosyl-L-methionine + cobalt-precorrin 5 + H2O => Acetaldehyde + S-Adenosyl-L-homocysteine + cobalt-precorrin 6 + H+ | cytosol | 2.1.1.- | - | -
Oxygen Independent coproporphyrinogen-III oxidase | 2 S-Adenosyl-L-methionine + Coproporphyrinogen III => 2 CO2 + 2 5-Deoxyadenosine + 2 L-methionine + Protoporphyrinogen IX | cytosol | 1.3.99.22 | BC10_RS27815 | -
protoporphyrinogen oxidase (anaerobic) | 3 Fumarate + Protoporphyrinogen IX => Protoporphyrin + 3 Succinate | cytosol | 1.3.3.4 | BC10_RS22925 | -
cob(II)yrinic acid a,c-diamide reductase | 2 Cob(II)yrinate a,c diamide + NADH => 2 Cob(I)yrinate a,c diamide + H+ + NAD+ | cytosol | 1.16.8.1 | - | -
cob(I)yrinic acid a,c-diamide adenosyltransferase | ATP + Cob(I)yrinate a,c diamide + H+ => Adenosyl cobyrinate diamide + triphosphate(5-) | cytosol | 2.5.1.17 | 1165947.3.868_31.peg | -
L threonine kinase | ATP + L-threonine => ADP + H+ + L-Threonine O-3-phosphate | cytosol | 2.7.1.177 | - | -
alpha-ribazole 5-phosphate phosphatase | N1-(5-Phospho-alpha-D-ribosyl)-5,6-dimethylbenzimidazole + H2O => phosphate + N1-(alpha-D-ribosyl)-5,6-dimethylbenzimidazole | cytosol | 3.1.3.- | - | -

Subsystem: Vitamin B12 metabolism